Fatty acid elongation in Escherichia coli (metagenomic species pangenome msp_0005)
Subsystem of Gut microbiome atlas model msp_0005, a genome-scale metabolic model of Escherichia coli (metagenomic species pangenome msp_0005). It holds 8 reactions.
The model file names no subsystems; reactions are grouped by the subsystem or pathway that their identifiers have in BiGG, VMH, KEGG or MetaCyc, so a group may be only a fragment of its pathway.

1. Acetyl-CoA:acetyl-CoA C-acetyltransferase (rxn00874), EC 2.3.1.9, 2.3.1.16
   CoA + 3-Oxohexanoyl-CoA -> Acetyl-CoA + Butyryl-CoA  (cytosol)

2. (S)-3-Hydroxydodecanoyl-CoA hydro-lyase (rxn02911), EC 4.2.1.17, 4.2.1.74
   (S)-3-Hydroxydodecanoyl-CoA <-> H2O + (2E)-Dodecenoyl-CoA  (cytosol)

3. (S)-3-Hydroxyhexadecanoyl-CoA hydro-lyase (rxn03240), EC 4.2.1.17, 4.2.1.74
   (S)-3-Hydroxyhexadecanoyl-CoA <-> H2O + (2E)-Hexadecenoyl-CoA  (cytosol)

4. (S)-3-Hydroxytetradecanoyl-CoA hydro-lyase (rxn03241), EC 4.2.1.17, 4.2.1.74
   (S)-3-Hydroxytetradecanoyl-CoA <-> H2O + (2E)-Tetradecenoyl-CoA  (cytosol)

5. (S)-Hydroxydecanoyl-CoA hydro-lyase (rxn03245), EC 4.2.1.17, 4.2.1.74
   (S)-Hydroxydecanoyl-CoA <-> H2O + (2E)-Decenoyl-CoA  (cytosol)

6. (S)-Hydroxyoctanoyl-CoA hydro-lyase (rxn03247), EC 4.2.1.17, 4.2.1.74
   (S)-Hydroxyoctanoyl-CoA <-> H2O + (2E)-Octenoyl-CoA  (cytosol)

7. (S)-Hydroxyhexanoyl-CoA hydro-lyase (rxn03250), EC 4.2.1.17, 4.2.1.74
   (S)-Hydroxyhexanoyl-CoA <-> H2O + (2E)-Hexenoyl-CoA  (cytosol)

8. (3R)-3-Hydroxyacyl-CoA:NADP+ oxidoreductase (rxn06038), EC 1.1.1.36
   NADPH + H+ + 3-Oxoacyl-CoA -> NADP + (R)-3-Hydroxyacyl-CoA  (cytosol)